A KEGG organism pathway
Organism: Chlamydia trachomatis Ia/SotonIa3 (Prokaryotes > Bacteria > Chlamydiota > Chlamydia)
Derived from the reference map by orthology, which does not show that the pathway is active here.

Interactions and regulation (reference wiring, genes placed by orthology):
SOTONIA3_00353 [ptsI] activates SOTONIA3_00354 [ptsH] by phosphorylation.
Nitrogen is linked to SOTONIA3_00301 [ptsN]/SOTONIA3_00302 [ptsN] (relation type not given).

Genes:
SOTONIA3_00353: phosphoenolpyruvate-protein phosphotransferase [K08483; EC 2.7.3.9]
SOTONIA3_00354: bifunctional PTS system fructose-specific transporter subunit IIA/HPr protein [K02784]
SOTONIA3_00301: PTS system sugar transporter subunit IIA [K02806; EC 2.7.1.-]
SOTONIA3_00302: PTS system sugar transporter subunit IIA [K02806; EC 2.7.1.-]

The pathway described above: Phosphotransferase system (PTS) - Chlamydia trachomatis Ia/SotonIa3
KEGG pathway ctrj02060
Class: Environmental Information Processing > Membrane transport
